One subsystem of Path2Models BMID000000141067, a genome-scale metabolic model of Actinoplanes missouriensis (strain ATCC 14538 / DSM 43046 / CBS 188.64 / JCM 3121 / NCIMB 12654 / NBRC 102363 / 431): 4 reactions and 5 genes.
The model assigns no subsystems; reactions are grouped by the KEGG pathway of their KEGG reaction, so a group may be only a fragment of its pathway. Arrows are two-way because the pipeline did not curate directions.

1. Digalactosylceramide galactohydrolase, EC 3.2.1.22
   H2O + lactosyl-N-acylsphingosine <-> D-galactosyl-N-acylsphingosine + D-galactopyranose  (intracellular)
   Genes: AMIS_28310 or AMIS_29900 or AMIS_64830
   KEGG R04019, R06094

2. Sulfatide sulfohydrolase, EC 3.1.6.1, 3.1.6.8
   2 H(+) + D-galactosyl-N-acylsphingosine + sulfate <-> galactosylceramide sulfate + H2O  (intracellular)
   Genes: AMIS_44900
   KEGG R04856, R06280

3. D-Glucosyl-N-acylsphingosine glucohydrolase, EC 3.2.1.45, 3.2.1.62
   H2O + beta-D-glucosyl-(1<->1)-ceramide <-> N-acylsphingosine + D-glucopyranose  (intracellular)
   Genes: AMIS_8420
   KEGG R01498

4. UDP-glucose:N-acylsphingosine D-glucosyltransferase, EC 2.4.1.80
   H(+) + UDP + beta-D-glucosyl-(1<->1)-ceramide <-> N-acylsphingosine + UDP-D-glucose(2-)  (intracellular)
   Genes: AMIS_8420
   KEGG R01497, R06275

Subsystem: Sphingolipid metabolism